Fe(II) oxidation in an organism or community that the file does not name
Subsystem of Mada85 (Talon-Jost/SynCom), a genome-scale metabolic model of an organism or community that the file does not name. It holds 18 reactions and 9 genes.

1. NADH dehydrogenase (ubiquinone-8 & 3 protons) (periplasm), EC 7.1.1.2, 1.6.5.3
   5 H+ [cytosol] + NADH [cytosol] + Ubiquinone-8 [cytosol] <-> NAD [cytosol] + 4 H+ [extracellular space] + Ubiquinol-8 [cytosol]
   Genes: gnl_DSMZ_unitig_0_quiver_consensus_3115298_3113712

2. dihydronicotinamide adenine dinucleotide-coenzyme Q reductase, EC 7.1.1.2, 1.6.5.3
   H+ + NADH + Ubiquinone-8 -> NAD + Ubiquinol-8  (cytosol)
   Genes: gnl_DSMZ_unitig_0_quiver_consensus_3115298_3113712

3. Complex I dehydrogenase, EC 7.1.1.2, 1.6.5.3
   H+ + NADH + Ubiquinone-6 -> NAD + Ubiquinol-6  (cytosol)
   Genes: gnl_DSMZ_unitig_0_quiver_consensus_3115298_3113712

4. ubiquinol---cytochrome-c reductase, EC 7.1.1.8, 1.10.2.2
   2 Cytochrome c3+ [extracellular space] + Ubiquinol-8 [extracellular space] -> 2 H+ [cytosol] + 2 Cytochrome c2+ [extracellular space] + Ubiquinone-8 [extracellular space]
   Genes: gnl_DSMZ_unitig_0_quiver_consensus_1377108_1375531

5. NADH dehydrogenase (methylmenaquinone-7 & 4 protons), EC 7.1.1.2, 1.6.5.3
   5 H+ [cytosol] + NADH [cytosol] + methylmenaquinone 7 [cytosol] <-> NAD [cytosol] + 4 H+ [extracellular space] + methymenaquinol 7 [cytosol]
   Genes: gnl_DSMZ_unitig_0_quiver_consensus_3115298_3113712

6. Ferrocytochrome-c:oxygen oxidoreductase, EC 1.9.3.1
   4 H+ + O2 + 4 Cytochrome c2+ -> 2 H2O + 4 Cytochrome c3+  (cytosol)
   Genes: gnl_DSMZ_unitig_0_quiver_consensus_1369410_1370147 and gnl_DSMZ_unitig_0_quiver_consensus_1370213_1371853 and gnl_DSMZ_unitig_0_quiver_consensus_1379864_1379214

7. Ubiquinol:ferricytochrome-c oxidoreductase, EC 7.1.1.8, 1.10.2.2
   2 Cytochrome c3+ + QH2 -> 2 H+ + 2 Cytochrome c2+ + Q  (cytosol)
   Genes: gnl_DSMZ_unitig_0_quiver_consensus_1377108_1375531

8. cytochrome-c reductase (menaquinol 7: 3 protons), EC 7.1.1.8, 1.10.2.2
   H+ [cytosol] + 2 Cytochrome c3+ [cytosol] + mql7 [cytosol] <-> 2 Cytochrome c2+ [cytosol] + 3 H+ [extracellular space] + Menaquinone 7 [cytosol]
   Genes: gnl_DSMZ_unitig_0_quiver_consensus_1377108_1375531

9. quinone reductase, EC 7.1.1.2, 1.6.5.3
   H+ + NADH + Menaquinone 7 -> NAD + mql7  (cytosol)
   Genes: gnl_DSMZ_unitig_0_quiver_consensus_2405887_2404514 or gnl_DSMZ_unitig_0_quiver_consensus_3115298_3113712

10. NADH dehydrogenase (menaquinone-7 & 4 protons), EC 7.1.1.2, 1.6.5.3
   5 H+ [cytosol] + NADH [cytosol] + Menaquinone 7 [cytosol] -> NAD [cytosol] + 4 H+ [extracellular space] + mql7 [cytosol]
   Genes: gnl_DSMZ_unitig_0_quiver_consensus_3115298_3113712

11. NADH:ubiquinone oxidoreductase, EC 7.1.1.2, 1.6.5.3
   H+ + NADH + Q -> NAD + QH2  (cytosol)
   Genes: (gnl_DSMZ_unitig_0_quiver_consensus_460468_461709 and gnl_DSMZ_unitig_0_quiver_consensus_464285_465196 and gnl_DSMZ_unitig_0_quiver_consensus_469077_470651) or gnl_DSMZ_unitig_0_quiver_consensus_3115298_3113712

12. cytochrome-c reductase (ubiquinol8: 4 protons translocated), EC 7.1.1.8, 1.10.2.2
   2 Cytochrome c3+ [cytosol] + Ubiquinol-8 [cytosol] -> 2 Cytochrome c2+ [cytosol] + 2 H+ [extracellular space] + Ubiquinone-8 [cytosol]
   Genes: gnl_DSMZ_unitig_0_quiver_consensus_1377108_1375531

13. NADH dehydrogenase (menaquinone-8 & 0 protons), EC 7.1.1.2, 1.6.5.3
   H+ + NADH + Menaquinone 8 -> NAD + Menaquinol 8  (cytosol)
   Genes: gnl_DSMZ_unitig_0_quiver_consensus_3115298_3113712

14. NADH dehydrogenase (menaquinone-8 & 3 protons) (periplasm), EC 7.1.1.2, 1.6.5.3
   NAD [cytosol] + 3 H+ [extracellular space] + Menaquinol 8 [cytosol] -> 4 H+ [cytosol] + NADH [cytosol] + Menaquinone 8 [cytosol]
   Genes: gnl_DSMZ_unitig_0_quiver_consensus_3115298_3113712

15. NADH dehydrogenase (menaquinone-8 & 2 protons), EC 7.1.1.2, 1.6.5.3
   3 H+ [cytosol] + NADH [cytosol] + Menaquinone 8 [cytosol] -> NAD [cytosol] + 2 H+ [extracellular space] + Menaquinol 8 [cytosol]
   Genes: gnl_DSMZ_unitig_0_quiver_consensus_3115298_3113712

16. NADH dehydrogenase (demethylmenaquinone-8 & 3 protons) (periplasm), EC 7.1.1.2, 1.6.5.3
   NAD [cytosol] + 3 H+ [extracellular space] + 2-Demethylmenaquinol 8 [cytosol] -> 4 H+ [cytosol] + NADH [cytosol] + 2-Demethylmenaquinone 8 [cytosol]
   Genes: gnl_DSMZ_unitig_0_quiver_consensus_3115298_3113712

17. quinone reductase, EC 7.1.1.2, 1.6.5.3
   H+ + NADH + 2-Demethylmenaquinone 8 -> NAD + 2-Demethylmenaquinol 8  (cytosol)
   Genes: gnl_DSMZ_unitig_0_quiver_consensus_2405887_2404514 or gnl_DSMZ_unitig_0_quiver_consensus_3115298_3113712

18. NADH dehydrogenase (demethylmenaquinone-8 & 2.8 protons), EC 7.1.1.2, 1.6.5.3
   3.8 H+ [cytosol] + NADH [cytosol] + 2-Demethylmenaquinone 8 [cytosol] -> NAD [cytosol] + 2.8 H+ [extracellular space] + 2-Demethylmenaquinol 8 [cytosol]
   Genes: gnl_DSMZ_unitig_0_quiver_consensus_3115298_3113712